# 2-Oxocarboxylic acid metabolism - Lacrimispora sinapis
KEGG pathway lsia01210
Organism: Lacrimispora sinapis (Prokaryotes > Bacteria > Clostridia > Lacrimispora)
Derived from the reference map by orthology, which does not show that the pathway is active here.
Only part of this genome's gene assignments is listed here.
Class: Pathway map

2-Oxocarboxylic acids, also called 2-oxo acids and alpha-keto acids, are the most elementary set of metabolites that includes pyruvate (2-oxopropanoate), 2-oxobutanoate, oxaloacetate (2-oxosuccinate) and 2-oxoglutarate. This diagram illustrates the architecture of chain extension and modification reaction modules for 2-oxocarboxylic acids. The chain extension module RM001 is a tricarboxylic pathway where acetyl-CoA derived carbon is used to extend the chain length by one. The chain modification modules RM002 (including RM032) and RM033, together with a reductive amination step (RC00006 or RC00036), generate basic and branched-chain amino acids, respectively. The modification module RM030 is used in the biosynthesis of glucosinolates, a class of plant secondary metabolites, for conversion to oxime followed by addition of thio-glucose moiety. Furthermore, the chain extension from 2-oxoadipate to 2-oxosuberate is followed by coenzyme B biosynthesis in methonogenic archaea.

Valine/isoleucine biosynthesis, pyruvate => valine / 2-oxobutanoate => isoleucine (module M00019, complete in this genome):
1) Pyruvate => (S)-2-Acetolactate. (S)-2-Acetolactate + CO2 <=> 2 Pyruvate (R00226, EC 2.2.1.6). Catalysed by acetolactate synthase I/II/III large subunit: ilvB (VIG27_02820); acetolactate synthase I/III small subunit: ilvN (VIG27_09520).
2) (S)-2-Acetolactate <=> 3-Hydroxy-3-methyl-2-oxobutanoic acid (R05071, EC 1.1.1.86). Catalysed by ketol-acid reductoisomerase: ilvC (VIG27_09515).
3) 3-Hydroxy-3-methyl-2-oxobutanoic acid => (R)-2,3-Dihydroxy-3-methylbutanoate. (R)-2,3-Dihydroxy-3-methylbutanoate + NADP+ <=> 3-Hydroxy-3-methyl-2-oxobutanoic acid + NADPH + H+ (R04440, EC 1.1.1.86). Catalysed by ketol-acid reductoisomerase: ilvC.
* Alternative to steps 2-3: (S)-2-Acetolactate => (R)-2,3-Dihydroxy-3-methylbutanoate. (R)-2,3-Dihydroxy-3-methylbutanoate + NADP+ <=> (S)-2-Acetolactate + NADPH + H+ (R04439, EC 1.1.1.86). Catalysed by ketol-acid reductoisomerase: ilvC.
4) (R)-2,3-Dihydroxy-3-methylbutanoate => 3-Methyl-2-oxobutanoic acid. (R)-2,3-Dihydroxy-3-methylbutanoate <=> 3-Methyl-2-oxobutanoic acid + H2O (R04441, EC 4.2.1.9). Catalysed by dihydroxy-acid dehydratase: ilvD (VIG27_02815).
5) 3-Methyl-2-oxobutanoic acid <=> L-Valine. Reaction R01214.
6) New starting compound: 2-Oxobutanoate => (S)-2-Aceto-2-hydroxybutanoate. Pyruvate + 2-Oxobutanoate <=> (S)-2-Aceto-2-hydroxybutanoate + CO2 (R08648, EC 2.2.1.6). Catalysed by acetolactate synthase I/II/III large subunit: ilvB; acetolactate synthase I/III small subunit: ilvN.
7) (S)-2-Aceto-2-hydroxybutanoate <=> (R)-3-Hydroxy-3-methyl-2-oxopentanoate (R05069, EC 1.1.1.86). Catalysed by ketol-acid reductoisomerase: ilvC.
8) (R)-3-Hydroxy-3-methyl-2-oxopentanoate => (R)-2,3-Dihydroxy-3-methylpentanoate. (R)-2,3-Dihydroxy-3-methylpentanoate + NADP+ <=> (R)-3-Hydroxy-3-methyl-2-oxopentanoate + NADPH + H+ (R05068, EC 1.1.1.86). Catalysed by ketol-acid reductoisomerase: ilvC.
9) (R)-2,3-Dihydroxy-3-methylpentanoate => (S)-3-Methyl-2-oxopentanoic acid. (R)-2,3-Dihydroxy-3-methylpentanoate <=> (S)-3-Methyl-2-oxopentanoic acid + H2O (R05070, EC 4.2.1.9). Catalysed by dihydroxy-acid dehydratase: ilvD.
10) (S)-3-Methyl-2-oxopentanoic acid <=> L-Isoleucine. Reaction R02199.

Leucine biosynthesis, 2-oxoisovalerate => 2-oxoisocaproate (module M00432, complete in this genome):
1) 3-Methyl-2-oxobutanoic acid + Acetyl-CoA => alpha-Isopropylmalate. alpha-Isopropylmalate + CoA <=> Acetyl-CoA + 3-Methyl-2-oxobutanoic acid + H2O (R01213, EC 2.3.3.13). Catalysed by 2-isopropylmalate synthase: leuA (VIG27_14950).
2) alpha-Isopropylmalate => (2R,3S)-3-Isopropylmalate. alpha-Isopropylmalate <=> 2-Isopropylmaleate + H2O (R03968, EC 4.2.1.33). Catalysed by 3-isopropylmalate/(R)-2-methylmalate dehydratase large subunit: leuC (VIG27_09505); 3-isopropylmalate/(R)-2-methylmalate dehydratase small subunit: leuD (VIG27_09500). Then: (2R,3S)-3-Isopropylmalate <=> 2-Isopropylmaleate + H2O (R04001, EC 4.2.1.33). Catalysed by 3-isopropylmalate/(R)-2-methylmalate dehydratase large subunit: leuC; 3-isopropylmalate/(R)-2-methylmalate dehydratase small subunit: leuD.
3) (2R,3S)-3-Isopropylmalate => 4-Methyl-2-oxopentanoate. (2R,3S)-3-Isopropylmalate + NAD+ <=> (2S)-2-Isopropyl-3-oxosuccinate + NADH + H+ (R04426, EC 1.1.1.85). Catalysed by 3-isopropylmalate dehydrogenase: leuB (VIG27_02810). Then: 4-Methyl-2-oxopentanoate + CO2 <=> (2S)-2-Isopropyl-3-oxosuccinate (R01652). Non-enzymatic.

Isoleucine biosynthesis, pyruvate => 2-oxobutanoate (module M00535, partly present):
1) Pyruvate => (R)-2-Methylmalate. Reaction R07399.
2) (R)-2-Methylmalate => 2-Methylmaleate. (R)-2-Methylmalate <=> 2-Methylmaleate + H2O (R03896, EC 4.2.1.35). Catalysed by 3-isopropylmalate/(R)-2-methylmalate dehydratase large subunit: leuC; 3-isopropylmalate/(R)-2-methylmalate dehydratase small subunit: leuD.
3) 2-Methylmaleate => D-erythro-3-Methylmalate. 2-Methylmaleate + H2O <=> D-erythro-3-Methylmalate (R03898, EC 4.2.1.35). Catalysed by 3-isopropylmalate/(R)-2-methylmalate dehydratase large subunit: leuC; 3-isopropylmalate/(R)-2-methylmalate dehydratase small subunit: leuD.
4) D-erythro-3-Methylmalate => 2-Oxobutanoate. 2-Oxobutanoate + CO2 + NADH + H+ <=> D-erythro-3-Methylmalate + NAD+ (R00994, EC 1.1.1.85). Catalysed by 3-isopropylmalate dehydrogenase: leuB.

Further reactions:
* N-Acetyl-L-glutamate => N-Acetyl-L-glutamate 5-phosphate. ATP + N-Acetyl-L-glutamate <=> ADP + N-Acetyl-L-glutamate 5-phosphate (R02649, EC 2.7.2.8). Catalysed by acetylglutamate kinase: argB (VIG27_03755).
* N-Acetyl-L-glutamate 5-phosphate => N-Acetyl-L-glutamate 5-semialdehyde. N-Acetyl-L-glutamate 5-semialdehyde + Orthophosphate + NADP+ <=> N-Acetyl-L-glutamate 5-phosphate + NADPH + H+ (R03443, EC 1.2.1.38). Catalysed by N-acetyl-gamma-glutamyl-phosphate reductase: argC (VIG27_03740).
* Oxaloacetate + Acetyl-CoA => Citrate. Citrate + CoA <=> Acetyl-CoA + H2O + Oxaloacetate (R00351, EC 2.3.3.5). Catalysed by 2-methylcitrate synthase: VIG27_09190.
* L-Aspartate => 4-Phospho-L-aspartate. ATP + L-Aspartate <=> ADP + 4-Phospho-L-aspartate (R00480, EC 2.7.2.4). Catalysed by aspartate kinase: VIG27_12745.
* 4-Phospho-L-aspartate => L-Aspartate 4-semialdehyde. L-Aspartate 4-semialdehyde + Orthophosphate + NADP+ <=> 4-Phospho-L-aspartate + NADPH + H+ (R02291, EC 1.2.1.11). Catalysed by aspartate-semialdehyde dehydrogenase: asd (VIG27_08100).
* 2-Oxoglutarate <=> L-Glutamate. L-Alanine + 2-Oxoglutarate <=> Pyruvate + L-Glutamate (R00258, EC 2.6.1.2). Catalysed by alanine-synthesizing transaminase: VIG27_11420.
* Pyruvate => Acetyl-CoA. 2 Reduced ferredoxin + Acetyl-CoA + CO2 + 2 H+ <=> 2 Oxidized ferredoxin + Pyruvate + CoA (R01196, EC 1.2.7.1). Catalysed by pyruvate-ferredoxin/flavodoxin oxidoreductase: nifJ (VIG27_07315).
* Pyruvate => Acetyl-CoA. Pyruvate + CoA + Oxidized flavodoxin <=> Acetyl-CoA + CO2 + Reduced flavodoxin (R10866, EC 1.2.8.1). Catalysed by pyruvate-ferredoxin/flavodoxin oxidoreductase: nifJ.
* alpha-Isopropylmalate => (2R,3S)-3-Isopropylmalate. (2R,3S)-3-Isopropylmalate <=> alpha-Isopropylmalate (R10170, EC 4.2.1.33). Catalysed by 3-isopropylmalate/(R)-2-methylmalate dehydratase large subunit: leuC; 3-isopropylmalate/(R)-2-methylmalate dehydratase small subunit: leuD.
* (2R,3S)-3-Isopropylmalate => 4-Methyl-2-oxopentanoate. (2R,3S)-3-Isopropylmalate + NAD+ <=> 4-Methyl-2-oxopentanoate + CO2 + NADH + H+ (R10052, EC 1.1.1.85). Catalysed by 3-isopropylmalate dehydrogenase: leuB.
* 2-(2'-Methylthio)ethylmalic acid <=> 3-(2'-Methylthio)ethylmalic acid (R08620, EC 4.2.1.170). Catalysed by 3-isopropylmalate/(R)-2-methylmalate dehydratase large subunit: leuC.
* 2-(3'-Methylthio)propylmalic acid <=> 3-(3'-Methylthio)propylmalic acid (R08624, EC 4.2.1.170). Catalysed by 3-isopropylmalate/(R)-2-methylmalate dehydratase large subunit: leuC.
* 2-(4'-Methylthio)butylmalic acid <=> 3-(4'-Methylthio)butylmalic acid (R08628, EC 4.2.1.170). Catalysed by 3-isopropylmalate/(R)-2-methylmalate dehydratase large subunit: leuC.
* 2-(5'-Methylthio)pentylmalic acid <=> 3-(5'-Methylthio)pentylmalic acid (R08634, EC 4.2.1.170). Catalysed by 3-isopropylmalate/(R)-2-methylmalate dehydratase large subunit: leuC.
* 2-(6'-Methylthio)hexylmalic acid <=> 3-(6'-Methylthio)hexylmalic acid (R08641, EC 4.2.1.170). Catalysed by 3-isopropylmalate/(R)-2-methylmalate dehydratase large subunit: leuC.
* 2-(7'-Methylthio)heptylmalic acid <=> 3-(7'-Methylthio)heptylmalic acid (R08645, EC 4.2.1.170). Catalysed by 3-isopropylmalate/(R)-2-methylmalate dehydratase large subunit: leuC.

Modules complete in this genome:
* Valine/isoleucine biosynthesis, pyruvate => valine / 2-oxobutanoate => isoleucine (M00019)
* Ornithine biosynthesis, glutamate => ornithine (M00028)
* Leucine biosynthesis, 2-oxoisovalerate => 2-oxoisocaproate (M00432)
* Pyruvate oxidation, pyruvate => acetyl-CoA (M00307)
